Oscillatoria_nigro-viridis_PCC_7112_net_KBase_model (jackmeersman/ComputationalBiologyResearch): Methane metabolism
Organism: an organism or community that the file does not name
4 reactions and 7 genes.
The model file names no subsystems; reactions are grouped by the subsystem or pathway that their identifiers have in BiGG, VMH, KEGG or MetaCyc, so a group may be only a fragment of its pathway.

1. S-(hydroxymethyl)glutathione dehydrogenase, EC 1.-.-.-, 1.1.1.284
   NAD + S-(Hydroxymethyl)glutathione <-> NADH + H+ + S-Formylglutathione  (cytosol_0)
   Genes: kb|g.26006.CDS.4763

2. ATP:D-fructose-6-phosphate 1-phosphotransferase, EC 2.7.1.11
   ATP + D-fructose-6-phosphate <-> ADP + H+ + D-fructose-1,6-bisphosphate  (cytosol_0)
   Genes: kb|g.26006.CDS.6831

3. D-Fructose-1,6-bisphosphate 1-phosphohydrolase, EC 3.1.3.11
   H2O + D-fructose-1,6-bisphosphate -> Phosphate + D-fructose-6-phosphate  (cytosol_0)
   Genes: ((kb|g.26006.CDS.5352)) or ((kb|g.26006.CDS.3341))

4. D fructose 1 6 bisphosphate D glyceraldehyde 3 phosphate lyase glycerone phosphate forming, EC 4.1.2.13
   D-fructose-1,6-bisphosphate <-> Glycerone-phosphate + Glyceraldehyde3-phosphate  (cytosol_0)
   Genes: ((kb|g.26006.CDS.4494 or kb|g.26006.CDS.1140)) or ((kb|g.26006.CDS.2732))

Genes: kb|g.26006.CDS.6831, kb|g.26006.CDS.4763, kb|g.26006.CDS.5352, kb|g.26006.CDS.3341, kb|g.26006.CDS.4494, kb|g.26006.CDS.1140, kb|g.26006.CDS.2732